# Cardiolipin Biosynthesis CL(13:0/13:0/a-17:0/i-24:0) (SMP0665811)

Organism: Rattus norvegicus
Category: Metabolite Pathway / Metabolic
Propagated by homology from SMP0225310

## Description
Cardiolipin (CL) is an important component of the inner mitochondrial membrane where it constitutes about 20% of the total lipid composition. It is essential for the optimal function of numerous enzymes that are involved in mitochondrial energy metabolism (Wikipedia). Cardiolipin biosynthesis occurs mainly in the mitochondria, but there also exists an alternative synthesis route for CDP-diacylglycerol that takes place in the endoplasmic reticulum. This second route may supplement this pathway. All membrane-localized enzymes are coloured dark green in the image. First, dihydroxyacetone phosphate (or glycerone phosphate) from glycolysis is used by the cytosolic enzyme glycerol-3-phosphate dehydrogenase [NAD(+)] to synthesize sn-glycerol 3-phosphate. Second, the mitochondrial outer membrane enzyme glycerol-3-phosphate acyltransferase esterifies an acyl-group to the sn-1 position of sn-glycerol 3-phosphate to form 1-acyl-sn-glycerol 3-phosphate (lysophosphatidic acid or LPA). Third, the enzyme 1-acyl-sn-glycerol-3-phosphate acyltransferase converts LPA into phosphatidic acid (PA or 1,2-diacyl-sn-glycerol 3-phosphate) by esterifying an acyl-group to the sn-2 position of the glycerol backbone. PA is then transferred to the inner mitochondrial membrane to continue cardiolipin synthesis. Fourth, magnesium-dependent phosphatidate cytidylyltransferase catalyzes the conversion of PA into CDP-diacylglycerol. Fifth, CDP-diacylglycerol--glycerol-3-phosphate 3-phosphatidyltransferase synthesizes phosphatidylglycerophosphate (PGP). Sixth, phosphatidylglycerophosphatase and protein-tyrosine phosphatase dephosphorylates PGP to form phosphatidylglycerol (PG). Last, cardiolipin synthase catalyzes the synthesis of cardiolipin by transferring a phosphatidyl group from a second CDP-diacylglycerol to PG. It requires a divalent metal cation cofactor.

## References
PMID 15057822, PMID 22673903, PMID 15489334, PMID 15632090